EMBL GEMs Megasphaera elsdenii 14 14: Oxidative Phosphorylation
Organism: Megasphaera elsdenii 14 14
7 reactions and 2 genes.
The model file names no subsystems; reactions are grouped by the subsystem or pathway that their identifiers have in BiGG, VMH, KEGG or MetaCyc, so a group may be only a fragment of its pathway.

1. Formate dehydrogenase (quinone-8: 2 protons) (FDH2), EC 1.2.2.1
   Formate [cytosol] + 3 H+ [cytosol] + Ubiquinone-8 [cytosol] -> CO2 [cytosol] + Ubiquinol-8 [cytosol] + 2 H+ [extracellular space]
   Genes: WP_081009398.1

2. Hydrogenase (Demethylmenaquinone-8: 2 protons) (HYD3), EC 1.18.99.1
   2-Demethylmenaquinone 8 [cytosol] + 2 H+ [cytosol] + H2 [cytosol] -> 2-Demethylmenaquinol 8 [cytosol] + 2 H+ [extracellular space]

3. L-Lactate dehydrogenase (ubiquinone) (L_LACD2), EC 1.1.2.3
   L-Lactate + Ubiquinone-8 -> Pyruvate + Ubiquinol-8  (cytosol)
   Genes: WP_054336888.1

4. Tetrathionate Dehydrogenase ubiquinone 8  periplasm (TETDHpp3)
   Ubiquinol-8 [cytosol] + Tetrathionate [periplasm] -> Ubiquinone-8 [cytosol] + 2 H+ [periplasm] + 2 Thiosulfate [periplasm]

5. Thiosulfate Dehydrogenase menaquinone 8  periplasm (TSULDHpp1)
   Menaquinol 8 [cytosol] + 2 H+ [periplasm] + Thiosulfate [periplasm] -> 2 H+ [cytosol] + Menaquinone 8 [cytosol] + Hydrogen sulfide [periplasm] + Sulfite [periplasm]

6. L-Lactate dehydrogenase (menaquinone) (L_LACD3), EC 1.1.2.3
   L-Lactate + Menaquinone 8 -> Menaquinol 8 + Pyruvate  (cytosol)
   Genes: WP_054336888.1

7. Thioredoxin reductase (NADPH) (TRDR), EC 1.8.1.9
   H+ + NADPH + Oxidized thioredoxin -> NADP+ + Reduced thioredoxin  (cytosol)